EMBL GEMs Sphingomonas phyllosphaerae 5 2: 4 hydroxyphenylacetate catabolism
Organism: Sphingomonas phyllosphaerae 5 2
3 reactions and 1 gene.
The model file names no subsystems; reactions are grouped by the subsystem or pathway that their identifiers have in BiGG, VMH, KEGG or MetaCyc, so a group may be only a fragment of its pathway.

reaction | equation | compartment | EC | gene rule | PMID
2hh24dd hydratase | H2O + 2-Hydroxyhepta-2-4-dienedioate => 4-Hydroxy-2-ketopimelate | cytosol | - | - | -
4h2kpi Lyase | 4-Hydroxy-2-ketopimelate => Pyruvate + Succinic semialdehyde | cytosol | 4.1.2.52 | - | -
3 4 dihydroxyphenylacetate 2 3 dioxygenase | O2 + 3-4-Dihydroxyphenylacetate => H+ + 2-Hydroxy-5-carboxymethylmuconate-Semialdehyde | cytosol | 1.13.11.15 | WP_022686082.1 | -